RAW264_7_v3 (chebaleksandr/MACROPHAGE_BI_2018): and Isoleucine Metabolism
Organism: Mus musculus
26 reactions and 26 genes.

1. Isoleucine transaminase, EC 2.6.1.42
   2-Oxoglutarate + L-Isoleucine ⇌ (S)-3-Methyl-2-oxopentanoate + L-Glutamate  (cytoplasm)
   Genes: Bcat1

2. Leucine transaminase, EC 2.6.1.42, 2.6.1.6, 2.6.1.67
   2-Oxoglutarate + L-Leucine ⇌ 4-Methyl-2-oxopentanoate + L-Glutamate  (cytoplasm)
   Genes: Bcat1

3. Valine transaminase, EC 2.6.1.42, 2.6.1.6
   2-Oxoglutarate + L-Valine ⇌ 3-Methyl-2-oxobutanoate + L-Glutamate  (cytoplasm)
   Genes: Bcat1

4. Isoleucine transaminase  mitochondrial, EC 2.6.1.42
   2-Oxoglutarate + L-Isoleucine ⇌ (S)-3-Methyl-2-oxopentanoate + L-Glutamate  (mitochondrion)
   Genes: Bcat2

5. 2-oxoisovalerate dehydrogenase (acylating; 3-methyl-2-oxopentanoate), mitochondrial, EC 1.2.1, 1.2.1.25
   (S)-3-Methyl-2-oxopentanoate + CoA + NAD+ → 2-Methylbutanoyl-CoA + CO2 + NADH  (mitochondrion)
   Genes: (Dbt) and (Bckdhb and Bckdha) and (Dld) or (Dbt) and (Dld) and (Bckdhb and Bckdha)

6. 2-methylacyl-coa dehydrogenase, trans-2-Methylbut-2-enoyl-CoA forming, EC 1.3.99.3
   2-Methylbutanoyl-CoA + FAD → trans-2-Methylbut-2-enoyl-CoA + FADH2  (mitochondrion)
   Genes: (Acadsb) or (Acadm)

7. Enoyl-coa hydratase, 3-Hydroxy-2-methylbutyryl-CoA forming, EC 4.2.1.17
   trans-2-Methylbut-2-enoyl-CoA + H2O ⇌ (S)-3-Hydroxy-2-methylbutyryl-CoA  (mitochondrion)
   Genes: (Echs1) or (Hadha) and (Hadhb-ps)

8. (2S,3S)-3-hydroxy-2-methylbutanoyl-CoA:NAD+ oxidoreductase, EC 1.1.1.178, 1.1.1.35
   (S)-3-Hydroxy-2-methylbutyryl-CoA + NAD+ ⇌ 2-Methyl-3-acetoacetyl-CoA + H+ + NADH  (mitochondrion)
   Genes: Hsd17b10

9. Acetyl-CoA C-acyltransferase, EC 2.3.1.16, 2.3.1.9
   2-Methyl-3-acetoacetyl-CoA + CoA ⇌ Acetyl-CoA + Propanoyl-CoA  (mitochondrion)
   Genes: Acat1

10. Propionyl-CoA carboxylase, mitochondrial, EC 6.4.1.3
   ATP + Bicarbonate + Propanoyl-CoA → ADP + H+ + (S)-Methylmalonyl-CoA + Phosphate  (mitochondrion)
   Genes: Pccb and Pcca

11. Methylmalonyl-CoA epimerase/racemase, EC 5.1.99.1
   (R)-Methylmalonyl-CoA ⇌ (S)-Methylmalonyl-CoA  (mitochondrion)
   Genes: Mcee

12. Leucine transaminase  mitochondrial, EC 2.6.1.42, 2.6.1.6, 2.6.1.67
   2-Oxoglutarate + L-Leucine ⇌ 4-Methyl-2-oxopentanoate + L-Glutamate  (mitochondrion)
   Genes: Bcat2

13. 2-oxoisovalerate dehydrogenase (acylating; 4-methyl-2-oxopentaoate), mitochondrial, EC 1.2.1, 1.2.1.25
   4-Methyl-2-oxopentanoate + CoA + NAD+ → CO2 + Isovaleryl-CoA + NADH  (mitochondrion)
   Genes: (Dbt) and (Bckdhb and Bckdha) and (Dld) or (Dbt) and (Dld) and (Bckdhb and Bckdha)

14. Isovaleryl-coa dehydrogenase, EC 1.3.8.4, 1.3.8.7, 1.3.99.10
   FAD + Isovaleryl-CoA → 3-Methylbut-2-enoyl-CoA + FADH2  (mitochondrion)
   Genes: Ivd

15. Methylcrotonoyl-CoA carboxylase, mitochondrial, EC 6.4.1.4
   3-Methylbut-2-enoyl-CoA + ATP + Bicarbonate ⇌ 3-Methylglutaconyl-CoA + ADP + H+ + Phosphate  (mitochondrion)
   Genes: Mccc1 and Mccc2

16. Methylglutaconyl-coa hydratase, EC 4.2.1.18
   3-Methylglutaconyl-CoA + H2O ⇌ Hydroxymethylglutaryl-CoA  (mitochondrion)
   Genes: Auh

17. VALTAm
   2-Oxoglutarate + L-Valine ⇌ 3-Methyl-2-oxobutanoate + L-Glutamate  (mitochondrion)
   Genes: Bcat2

18. 2-oxoisovalerate dehydrogenase (acylating; 3-methyl-2-oxobutanoate), mitochondrial, EC 1.2.1.25
   3-Methyl-2-oxobutanoate + CoA + NAD+ → CO2 + Isobutyryl-CoA + NADH  (mitochondrion)
   Genes: (Dbt) and (Bckdhb and Bckdha) and (Dld) or (Dbt) and (Dld) and (Bckdhb and Bckdha)

19. 2-methylacyl-coa dehydrogenase, 2-Methylprop-2-enoyl-CoA forming, EC 1.3.8, 1.3.99.3
   FAD + Isobutyryl-CoA → 2-Methylprop-2-enoyl-CoA + FADH2  (mitochondrion)
   Genes: (Acadm) or (Acad8)

20. Enoyl-coa hydratase, 3-Hydroxyisobutyryl-CoA forming, EC 4.2.1.17
   2-Methylprop-2-enoyl-CoA + H2O ⇌ (S)-3-Hydroxyisobutyryl-CoA  (mitochondrion)
   Genes: (Echs1) or (Hadha) and (Hadhb-ps)

21. 3-hydroxyisobutyryl-CoA hydrolase, mitochondrial, EC 3.1.2.4
   (S)-3-Hydroxyisobutyryl-CoA + H2O → 3-Hydroxy-2-methylpropanoate + CoA + H+  (mitochondrion)

22. 3-hydroxyisobutyrate dehydrogenase, mitochondrial, EC 1.1.1.31
   3-Hydroxy-2-methylpropanoate + NAD+ ⇌ 2-Methyl-3-oxopropanoate + H+ + NADH  (mitochondrion)
   Genes: Hibadh

23. Methylmalonate-semialdehyde dehydrogenase, EC 1.2.1.27
   2-Methyl-3-oxopropanoate + CoA + NAD+ → CO2 + NADH + Propanoyl-CoA  (mitochondrion)
   Genes: Aldh6a1

24. Malonate-semialdehyde dehydrogenase (acetylating), mitochondrial, EC 1.2.1.18
   2-Methyl-3-oxopropanoate + CoA + NAD+ → H+ + (R)-Methylmalonyl-CoA + NADH  (mitochondrion)

25. Methylmalonyl-CoA mutase, EC 5.4.99.2
   (R)-Methylmalonyl-CoA ⇌ Succinyl-CoA  (mitochondrion)
   Genes: Mmut

26. 3-oxoacid CoA-transferase, EC 2.8.3.5
   Acetoacetate + Succinyl-CoA ⇌ Acetoacetyl-CoA + Succinate  (mitochondrion)
   Genes: (Oxct1) or (Oxct2b)